genericHuman2 (SysBioChalmers/LiverCellMetabolismSimulation): Fructose and Mannose metabolism
Organism: Homo sapiens
4 reactions and 12 genes.

- ATP + glyceraldehyde -> ADP + GAP in the cytosol. HMR_0454 (EC 2.7.1.28), no gene assigned.
- ATP + mannose -> ADP + mannose-6-phosphate in the cytosol. HMR_4490 (EC 2.7.1.1), encoded by HKDC1 or HK1 or HK2 or HK3.
- fructose-2,6-bisphosphate + H2O -> fructose-6-phosphate + Pi in the cytosol. HMR_4706 (EC 3.1.3.46, 3.1.3.11), encoded by BP1 or TIGAR or DLX4 or PFKFB4 or PFKFB2 or PFKFB1 or PFKFB3.
- GDP-4-dehydro-6-deoxy-D-mannose + H+ + NADPH -> GDP-L-fucose + NADP+ in the cytosol. HMR_8768 (EC 1.1.1.271), encoded by GFUS.